One subsystem of p-thermo_repair (HaijiaoShi/BIM), a genome-scale metabolic model of an organism or community that the file does not name: 26 reactions and 28 genes.

- (S)-Malate + NAD+ <-> H+ + NADH + Oxaloacetate in the cytosol. (S)-malate:NAD+ oxidoreductase (EC 1.1.1.37, 1.1.1.299), encoded by RTMO02227.
- Formate + NAD+ -> CO2 + NADH in the cytosol. formate:NAD+ oxidoreductase (EC 1.17.1.9), encoded by RTMO00678.
- ATP + 2 H+ + Propanoate -> Propionyladenylate + Pyrophosphate in the cytosol. ATP:propanoate adenylyltransferase (EC 6.2.1.1, 6.2.1.17), encoded by RTMO00940 or RTMO01624 or RTMO02405 or RTMO02238.
- CoA + Propionyladenylate -> AMP + H+ + Propanoyl-CoA in the cytosol. Propionyladenylate:CoA propionyltransferase (EC 6.2.1.1, 6.2.1.17), encoded by RTMO02238 or RTMO00940 or RTMO02405 or RTMO01624.
- H+ + Hydroxypyruvate + NADH -> D-Glycerate + NAD+ in the cytosol. D-Glycerate:NAD+ 2-oxidoreductase (EC 1.1.1.29, 1.1.1.81), encoded by RTMO03094.
- ATP + D-Glycerate -> 2-Phospho-D-glycerate + ADP in the cytosol. ATP:(R)-glycerate 2-phosphotransferase (EC 2.7.1.31, 2.7.1.165), encoded by RTMO00724 or RTMO02852 or RTMO05107 or RTMO00257.
- 2-Phospho-D-glycerate <-> Water + Phosphoenolpyruvate in the cytosol. 2-phospho-D-glycerate hydro-lyase (phosphoenolpyruvate-forming) (EC 4.2.1.11), encoded by RTMO02318.
- 2-Phospho-D-glycerate <-> 3-Phospho-D-glycerate in the cytosol. D-phosphoglycerate 2,3-phosphomutase (EC 5.4.2.1, 5.4.2.11, 5.4.2.12), encoded by RTMO02320.
- 3-Phospho-D-glycerate + NAD+ -> 3-Phosphonooxypyruvate + H+ + NADH in the cytosol. 3-Phospho-D-glycerate:NAD+ 2-oxidoreductase (EC 1.1.1.95), encoded by RTMO00769 or RTMO01865 or RTMO01320 or RTMO00568.
- 3-Phosphonooxypyruvate + L-Glutamate -> 2-Oxoglutarate + phosphoserine in the cytosol. 3-Phosphoserine:2-oxoglutarate aminotransferase (EC 2.6.1.52), encoded by RTMO04186.
- Water + phosphoserine -> H+ + Orthophosphate + L-Serine in the cytosol. O-phospho-L-serine phosphohydrolase (EC 3.1.3.3), encoded by RTMO03484.
- L-Serine + Tetrahydrofolate <-> Glycine + Water + 5,10-Methylenetetrahydrofolate in the cytosol. 5,10-Methylenetetrahydrofolate:glycine hydroxymethyltransferase (EC 2.1.2.1), encoded by RTMO1234.
- ATP + Sedoheptulose -> ADP + D-Sedoheptulose in the cytosol. ATP:Sedoheptulose 7-phosphate 1-phosphotransferase (EC 2.7.1.11, 2.7.1.-), encoded by RTMO05024.
- D-Fructose 1-phosphate -> Glyceronephosphate + D-Glyceraldehyde in the cytosol. D-fructose 1-phosphate D-glyceraldehyde-3-phosphate-lyase (EC 4.1.2.13), encoded by RTMO03967. NAME: D-fructose 1-phosphate D-glyceraldehyde-3-phosphate-lyase
- D-Fructose <-> Glyceronephosphate + Glyceraldehyde 3-phosphate in the cytosol. D-fructose-1,6-bisphosphate D-glyceraldehyde-3-phosphate-lyase (glycerone-phosphate-forming) (EC 4.1.2.13), encoded by RTMO03967.
- Methanol + NAD+ <-> Formaldehyde + H+ + NADH in the cytosol. NAD-dependent Methanol dehydrogenase (EC 1.1.1.244), encoded by RTMO06037.
- Formaldehyde + D-Ribulose 5-phosphate <-> D-arabino-3-Hexulose + H+ in the cytosol. D-arabino-hex-3-ulose-6-phosphate formaldehyde-lyase (D-ribulose-5-phosphate-forming) (EC 4.1.2.43), encoded by RTMO02776.
- D-arabino-3-Hexulose + H+ <-> D-Fructose 6-phosphate in the cytosol. D-arabino-hex-3-ulose-6-phosphate isomerase (EC 5.3.1.27), encoded by RTMO02775.
- CTP + D-Fructose 6-phosphate + H+ -> CDP + D-Fructose in the cytosol. CTP:D-fructose-6-phosphate 1-phosphotransferase (EC 2.7.1.11), encoded by RTMO05024. Closed in the default model.
- D-Fructose + Water -> D-Fructose 6-phosphate + H+ + Orthophosphate in the cytosol. beta-D-Fructose 1,6-bisphosphate 1-phosphohydrolase (EC 3.1.3.11), encoded by RTMO03964.
- D-Fructose 6-phosphate + UTP -> D-Fructose + UDP in the cytosol. UTP:D-fructose-6-phosphate 1-phosphotransferase (EC 2.7.1.11), encoded by RTMO05024. Closed in the default model.
- D-Fructose 6-phosphate + ITP -> D-Fructose + IDP in the cytosol. ITP:D-fructose-6-phosphate 1-phosphotransferase (EC 2.7.1.11), encoded by RTMO05024. Closed in the default model.
- ATP + D-Fructose 6-phosphate -> ADP + D-Fructose in the cytosol. ATP:D-fructose-6-phosphate 1-phosphotransferase (EC 2.7.1.11), encoded by RTMO05024.
- Acetyl-CoA + H+ + Orthophosphate -> Acetyl phosphate + CoA in the cytosol. acetyl-CoA:phosphate acetyltransferase (EC 2.3.1.8), encoded by RTMO04839.
- Acetyl phosphate + ADP -> Acetate + ATP + H+ in the cytosol. ATP:acetate phosphotransferase (EC 2.7.2.15, 2.7.2.1), encoded by RTMO00945.
- Acetate + ATP + CoA -> Acetyl-CoA + AMP + Pyrophosphate in the cytosol. Acetate:CoA ligase (AMP-forming) (EC 6.2.1.1), encoded by RTMO00940 or RTMO01624 or RTMO02405 or RTMO02238.

Genes: RTMO04839, RTMO00940, RTMO01624, RTMO02405, RTMO02238, RTMO00945, RTMO02227, RTMO00678, RTMO03484, RTMO02318, RTMO05024, RTMO1234, RTMO03967, RTMO03094, RTMO00769, RTMO01865, RTMO01320, RTMO00568, RTMO02320, RTMO04186, RTMO03964, RTMO02776, RTMO02775, RTMO00724, RTMO02852, RTMO05107, RTMO00257, RTMO06037

Subsystem: 00680 - Methane metabolism